blankName (saracardoso/Metabolic_Models): Thiamine metabolism
Organism: Homo sapiens
6 reactions and 3 genes.

1. MAR08744
   H2O + thiamin-PP => H+ + Pi + thiamin-P  (mitochondria)
   Genes: NTPCR

2. MAR04204, EC 2.7.6.2
   ATP + thiamin => AMP + H+ + thiamin-PP  (cytosol)
   Genes: TPK1

3. MAR04206, EC 2.7.6.2
   ATP + thiamin-PP => ADP + thiamin-PPP  (cytosol)
   Genes: TPK1 Closed in the default model.

4. MAR04207, EC 3.6.1.28
   H2O + thiamin-PPP => H+ + Pi + thiamin-PP  (cytosol)
   Genes: THTPA Closed in the default model.

5. MAR04208, EC 3.6.1.15
   H2O + thiamin-PP => H+ + Pi + thiamin-P  (cytosol)
   Genes: NTPCR

6. MAR08748
   H2O + thiamin-P => Pi + thiamin  (cytosol) Closed in the default model.

Genes: TPK1, THTPA, NTPCR